Propanoate metabolism in Campylobacter jejuni subsp. jejuni 00-2426
Subsystem of 1380767.3 (emmamglass/PATHGENN), a genome-scale metabolic model of Campylobacter jejuni subsp. jejuni 00-2426. It holds 8 reactions and 8 genes.
The model file names no subsystems; reactions are grouped by the subsystem or pathway that their identifiers have in BiGG, VMH, KEGG or MetaCyc, so a group may be only a fragment of its pathway.
Identifiers like ape:APE_2147 are KEGG genes, often of other species, which seem to stand in for this genome's matching genes.

- 2-Methylcitrate <-> cis-2-Methylaconitate + H2O in the cytosol. 2-Hydroxybutane-1,2,3-tricarboxylate hydro-lyase (EC 4.2.1.79), encoded by ape:APE_2147.1.
- H2O + cis-2-Methylaconitate <-> Methylisocitrate in the cytosol. 2-Methylisocitrate Dehydratase (EC 4.2.1.99), encoded by cje:Cj0835c.
- Propionate + ATP -> Propionyladenylate + PPi in the cytosol. ATP:propanoate adenyltransferase (EC 6.2.1.1, 6.2.1.17), encoded by cje:Cj1537c.
- CoA + Propionyladenylate <-> AMP + H+ + Propionyl-CoA in the cytosol. Propionyladenylate:Coa Propionyltransferase (EC 6.2.1.1, 6.2.1.17), encoded by cje:Cj1537c.
- Propionyl-CoA + Phosphate <-> CoA + Propionyl phosphate in the cytosol. PTAALT-RXN (EC 2.3.1.-, 2.3.1.222, 2.3.1.8), encoded by cju:C8J_0656 or cjeu:N565_00716.
- ATP + Propionate <-> ADP + Propionyl phosphate in the cytosol. ATP:propanoate phosphotransferase (EC 2.7.2.1, 2.7.2.15), encoded by cjp:A911_03355.
- 1-Aminocyclopropane-1-carboxylate + H2O <-> NH3 + 2-Oxobutyrate in the cytosol. 1-Aminocyclopropane-1-Carboxylate Deaminase (EC 3.5.99.7, 4.1.99.4-), encoded by cje:Cj0600.
- 2-Hydroxybutyrate + NAD <-> NADH + H+ + 2-Oxobutyrate in the cytosol. 2-Hydroxybutyrate:NAD+ oxidoreductase (EC 1.1.1.27), encoded by cjej:N564_01129.